AGORA2 Escherichia coli 2860650: CoA synthesis
Organism: Escherichia coli 2860650
13 reactions and 11 genes.

1. ATP:Pantothenate 4-Phosphotransferase (r0578), EC 2.7.1.33
   ATP + pantetheine <=> ADP + H+ + Pantetheine 4-phosphate  (cytosol)
   Genes: 1116022.3.4695_7.peg

2. Phosphopantetheine Adenylyltransferase (Ec 2.7.7.3) (PTPAT)
   ATP + H+ + Pantetheine 4-phosphate => Dephospho-CoA + Diphosphate  (cytosol)
   Genes: 1116022.3.4322_15.peg

3. Dephospho Coenzyme A Kinase (DPCOAK), EC 2.7.1.24
   ATP + Dephospho-CoA => ADP + CoA + H+  (cytosol)
   Genes: 1116022.3.463_12.peg

4. 2 dehydropantoate formaldehyde lyase 3 methyl 2 oxobutanoate forming (2DHPL)
   2-Dehydropantoate <=> 3-methyl-2-oxobutanoate + formaldehyde  (cytosol)
   Genes: EC2860650_RS24070

5. 3-methyl-2-oxobutanoate hydroxymethyltransferase (MOHMT), EC 2.1.2.11
   3-methyl-2-oxobutanoate + H2O + 5,10-Methylenetetrahydrofolate => 2-Dehydropantoate + 5,6,7,8-Tetrahydrofolate  (cytosol)
   Genes: 1116022.3.494.peg

6. 2-dehydropantoate 2-reductase (DPR), EC 1.1.1.169
   2-Dehydropantoate + H+ + NADPH => NADP+ + (R)-Pantoate  (cytosol)
   Genes: 1116022.3.781.peg

7. pantothenate synthase (PANTS), EC 6.3.2.1
   beta-alanine + ATP + (R)-Pantoate => AMP + H+ + (R)-Pantothenate + Diphosphate  (cytosol)
   Genes: 1116022.3.493.peg

8. Pantothenate Kinase (PNTK), EC 2.7.1.33
   ATP + (R)-Pantothenate => D-4-Phosphopantothenate + ADP + H+  (cytosol)
   Genes: 1116022.3.4695_7.peg

9. Phosphopantothenate-Cysteine Ligase (PPNCL3), EC 6.3.2.-, 6.3.2.5
   D-4-Phosphopantothenate + ATP + L-cysteine => N-((R)-4-Phosphopantothenoyl)-L-cysteine + AMP + H+ + Diphosphate  (cytosol)
   Genes: EC2860650_RS21960

10. Phosphopantothenoylcysteine Decarboxylase (PPCDC), EC 4.1.1.36
   N-((R)-4-Phosphopantothenoyl)-L-cysteine + H+ => CO2 + Pantetheine 4-phosphate  (cytosol)
   Genes: 1116022.3.4327.peg

11. (R)-4-Phosphopantothenate:L-Cysteine Ligase Ec:6.3.2.5 (r0671)
   D-4-Phosphopantothenate + CTP + L-cysteine => N-((R)-4-Phosphopantothenoyl)-L-cysteine + CMP + H+ + Diphosphate  (cytosol)
   Genes: 1116022.3.4327.peg

12. acyl-carrier protein synthase (ACPS1), EC 2.7.8.7
   apoprotein + CoA => acyl carrier protein + H+ + adenosine 3,5-bismonophosphate(4-)  (cytosol)
   Genes: EC2860650_RS15730

13. [acyl-carrier-protein] phosphodiesterase (ACPpds), EC 3.1.4.14
   acyl carrier protein + H2O => apoprotein + H+ + Pantetheine 4-phosphate  (cytosol)
   Genes: EC2860650_RS03825

Genes: EC2860650_RS24070, EC2860650_RS15730, EC2860650_RS03825, 1116022.3.463_12.peg, 1116022.3.781.peg, 1116022.3.494.peg, 1116022.3.493.peg, 1116022.3.4695_7.peg, 1116022.3.4327.peg, EC2860650_RS21960, 1116022.3.4322_15.peg